# O-Antigen repeat unit biosynthesis - Escherichia sp. F1
KEGG pathway esf00542
Organism: Escherichia sp. F1 (Prokaryotes > Bacteria > Enterobacteria > Escherichia)
The steps and any description are KEGG's general ones. This genome's genes are matched to them by orthology.
Only part of this genome's gene assignments is listed here.
Class: Metabolism > Glycan biosynthesis and metabolism

Genes:
wecA (ACK8NJ_23380): UDP-GlcNAc:undecaprenyl-phosphate/decaprenyl-phosphate GlcNAc-1-phosphate transferase [K02851; EC 2.7.8.33, 2.7.8.35]
